# DNA replication - Staphylococcus aureus subsp. aureus ST228/10388 (MRSA)
KEGG pathway saut03030
Organism: Staphylococcus aureus subsp. aureus ST228/10388 (MRSA) (Prokaryotes > Bacteria > Bacilli > Staphylococcus)
Genes are placed on KEGG's reference pathway by orthology. The organism may not use every step.
Class: Genetic Information Processing > Replication and repair

A complex network of interacting proteins and enzymes is required for DNA replication. Generally, DNA replication follows a multistep enzymatic pathway. At the DNA replication fork, a DNA helicase (DnaB or MCM complex) precedes the DNA synthetic machinery and unwinds the duplex parental DNA in cooperation with the SSB or RPA. On the leading strand, replication occurs continuously in a 5 to 3 direction, whereas on the lagging strand, DNA replication occurs discontinuously by synthesis and joining of short Okazaki fragments. In prokaryotes, the leading strand replication apparatus consists of a DNA polymerase (pol III core), a sliding clamp (beta), and a clamp loader (gamma delta complex). The DNA primase (DnaG) is needed to form RNA primers. Normally, during replication of the lagging-strand DNA template, an RNA primer is removed either by an RNase H or by the 5 to 3 exonuclease activity of DNA pol I, and the DNA ligase joins the Okazaki fragments. In eukaryotes, three DNA polymerases (alpha, delta, and epsilon) have been identified. DNA primase forms a permanent complex with DNA polymerase alpha. PCNA and RFC function as a clamp and a clamp loader. FEN 1 and RNase H1 remove the RNA from the Okazaki fragments and DNA ligase I joins the DNA.

Genes:
* SAI1T1_2014350: DNA polymerase III, alpha chain PolC-type [K02342; EC 2.7.7.7]
* SAI1T1_2012420: DNA polymerase III, alpha subunit [K02337; EC 2.7.7.7]
* polC (SAI1T1_2009070): DNA polymerase III polC-type [K03763; EC 2.7.7.7]
* dnaX (SAI1T1_2003520): DNA polymerase III gamma and tau subunits [K02343; EC 2.7.7.7]
* SAI1T1_2003600: Putative Probable DNA polymerase III delta prime subunit [K02341; EC 2.7.7.7]
* SAI1T1_2011530: Putative uncharacterized protein [K02340; EC 2.7.7.7]
* dnaN (SAI1T1_2000020): DNA polymerase III subunit beta [K02338; EC 2.7.7.7]
* dnaC (SAI1T1_2000130): Replicative DNA helicase [K02314; EC 5.6.2.3]
* dnaG (SAI1T1_2011340): DNA primase [K02316; EC 2.7.7.101]
* ssb (SAI1T1_2002810): Single-stranded DNA-binding protein [K03111]
* rnhB (SAI1T1_2008870): Ribonuclease HII [K03470; EC 3.1.26.4]
* SAI1T1_2008110: Putative Ribonuclease HIII [K03471; EC 3.1.26.4]
* polA (SAI1T1_2012300): DNA polymerase [K02335; EC 2.7.7.7]
* ligA (SAI1T1_2014440): DNA ligase [K01972; EC 6.5.1.2]
